adenine and adenosine salvage II in an organism or community that the file does not name
Subsystem of C_difficile_630 (cumbof/muODE), a genome-scale metabolic model of an organism or community that the file does not name. It holds 6 reactions and 3 genes.

1. Adenosine ribohydrolase, EC 3.2.2.1
   H2O + Adenosine -> Adenine + D-Ribose  (cytosol)
   Genes: NC_009089_1_1738

2. AMP:diphosphate phospho-D-ribosyltransferase, EC 2.4.2.7
   PRPP + Adenine -> PPi + H+ + AMP  (cytosol)
   Genes: NC_009089_1_2785 or NC_009089_1_2841

3. Adenosine ribohydrolase, EC 3.2.2.1
   H2O + Adenosine <-> Adenine + beta-D-Ribofuranose  (cytosol)
   Genes: NC_009089_1_1738

4. GMP:diphosphate 5-phospho-alpha-D-ribosyltransferase, EC 2.4.2.22
   PRPP + Guanine -> PPi + H+ + GMP  (cytosol)
   Genes: NC_009089_1_2785 or NC_009089_1_2841

5. 1-(5'-Phosphoribosyl)-5-amino-4-imidazolecarboxamide:pyrophosphate phosphoribosyltransferase, EC 2.4.2.7
   PRPP + 5-Amino-4-imidazolecarboxyamide -> PPi + H+ + AICAR  (cytosol)
   Genes: NC_009089_1_2841

6. adenine phosphoribosyltransferase, EC 2.4.2.7
   PPi + H+ + AICAR <-> PRPP + C04051  (cytosol)
   Genes: NC_009089_1_2841